One subsystem of Magnetospirillum_magneticum_AMB (FreilichLab/Supplementary_methanogenesis), a genome-scale metabolic model of Paramagnetospirillum magneticum: 14 reactions.
The model file names no subsystems; reactions are grouped by the subsystem or pathway that their identifiers have in BiGG, VMH, KEGG or MetaCyc, so a group may be only a fragment of its pathway.

- Ethylenzene + NADH + H+ + O2 -> (S)-1-Phenylethanol + H2O + NAD in the cytosol_0. rxn11656 (EC 1.14.12.12), no gene assigned.
- (S)-1-Phenylethanol + NADH + H+ + O2 -> 2 H2O + Acetophenone + NAD in the cytosol_0. rxn11657 (EC 1.14.12.12), no gene assigned.
- 2 ATP + H2CO3 + H2O + Acetophenone -> 2 ADP + 2 H+ + 2 Phosphate + Benzoyl acetate in the cytosol_0. acetophenone:carbon-dioxide ligase (ADP-forming) (EC 6.4.1.8), no gene assigned.
- H+ + Benzoyl acetate -> CO2 + Acetophenone in the cytosol_0. acetophenone:carbon-dioxide ligase (ADP-forming) (EC 6.4.1.-, 6.4.1.8), no gene assigned.
- O2 + 2 Acetophenone -> 2 2-Hydroxyacetophenone in the cytosol_0. rxn03727 (EC 1.14.12.12), no gene assigned.
- ATP + CoA + Benzoyl acetate -> H+ + AMP + Benzoyl acetyl-CoA + PPi in the cytosol_0. Benzoyl acetate: CoA ligase (EC 6.2.1.-), no gene assigned.
- CoA + Benzoyl acetyl-CoA -> Benzoyl-CoA + Acetyl-CoA in the cytosol_0. rxn03796 (EC 2.3.1.-, 2.3.1.16), no gene assigned.
- (S)-1-Phenylethanol + NAD -> NADH + H+ + Acetophenone in the cytosol_0. (S)-1-phenylethanol:NAD+ oxidoreductase (EC 1.1.1.311), no gene assigned.
- Ethylenzene + 2 H+ + A + H2O -> (S)-1-Phenylethanol + AH2 + NH3 in the cytosol_0. ethylbenzene:(acceptor) oxidoreductase (EC 1.17.99.2), no gene assigned.
- Ethylenzene -> 2 H+ + Styrene in the cytosol_0. rxn03724 (EC 1.14.12.12), no gene assigned.
- Ethylenzene + NADH + H+ + O2 -> cis-1,2-Dihydro-3-ethylcatechol + NAD in the cytosol_0. rxn03740 (EC 1.14.12.-), no gene assigned.
- cis-1,2-Dihydro-3-ethylcatechol + NAD -> 3-Ethylcatechol + NADH + H+ in the cytosol_0. cis-1,2-Dihydro-3-ethylcatechol:NAD+ oxidoreductase (EC 1.3.1.66), no gene assigned.
- 3-Ethylcatechol + O2 -> 2-Hydroxy-6-oxo-octa-2,4-dienoate + H+ in the cytosol_0. rxn03716 (EC 1.13.11.-), no gene assigned.
- 2-Hydroxy-6-oxo-octa-2,4-dienoate + H2O -> H+ + Propionate + Oxopent-4-enoate in the cytosol_0. 2-Hydroxy-6-oxo-octa-2,4-dienoate acylhydrolase (EC 3.7.1.-), no gene assigned.

Subsystem: Ethylbenzene degradation